1111729.3 (emmamglass/ProbioticsAndWomensHealth): Amino sugar and nucleotide sugar metabolism
Organism: Corynebacterium sputi DSM 45148
14 reactions and 12 genes.
The model file names no subsystems; reactions are grouped by the subsystem or pathway that their identifiers have in BiGG, VMH, KEGG or MetaCyc, so a group may be only a fragment of its pathway.
Identifiers like cxe:FOB82_06850 are KEGG genes, often of other species, which seem to stand in for this genome's matching genes.

reaction | equation | compartment | EC | gene rule | PMID
rxn02285_c: UDP-N-acetylmuramate:NADP+ oxidoreductase | UDP-MurNAc + NADP <-> UDP-N-acetylglucosamine enolpyruvate + NADPH + H+ | cytosol | 1.1.1.158, 1.3.1.98 | cxe:FOB82_06850 | -
rxn02284_c: UDP-N-acetylmuramate:NADP+ oxidoreductase | UDP-MurNAc + NAD <-> NADH + H+ + UDP-N-acetylglucosamine enolpyruvate | cytosol | 1.1.1.158, 1.3.1.98 | cxe:FOB82_06850 | -
rxn02432_c: CDP-4-dehydro-3,6-dideoxy-D-glucose:NAD+ 3-oxydoreductase | CDP-4-dehydro-3,6-dideoxy-D-glucose + H2O + NAD <-> CDP-4-dehydro-6-deoxy-D-glucose + NADH + H+ | cytosol | 1.17.1.1 | afi:Acife_2067 | -
rxn02433_c: CDP-4-dehydro-3,6-dideoxy-D-glucose:NADP+ 3-oxydoreductase | H2O + NADP + CDP-4-dehydro-3,6-dideoxy-D-glucose <-> NADPH + H+ + CDP-4-dehydro-6-deoxy-D-glucose | cytosol | 1.17.1.1 | afi:Acife_2067 | -
rxn15005_c: chitobiose N-acetylglucosaminohydrolase | Chitobiose + H2O <-> 2 N-Acetyl-beta-D-glucosamine | cytosol | 3.2.1.52 | sru:SRU_0372 | -
rxn15535_c: Protein-N(pai)-phosphohistidine:sugar N(pai)-phosphotransferase | N-Acetyl-beta-D-glucosamine + Protein N-pros-phosphohistidine <-> N-Acetyl-D-glucosamine 6-phosphate + Protein histidine | cytosol | 2.7.1.69 | cgy:CGLY_01500 | -
rxn01484_c: N-Acetyl-D-glucosamine-6-phosphate amidohydrolase | N-Acetyl-D-glucosamine 6-phosphate + H2O <-> D-Glucosamine phosphate + Acetate | cytosol | 3.5.1.25 | cgy:CGLY_01490 | -
rxn15061_c: D-Glucosamine-6-Phosphate Aminohydrolase (Ketol Isomerizing) | H2O + D-Glucosamine phosphate <-> NH3 + 6-O-phosphonato-beta-D-fructofuranose | cytosol | 3.5.99.6 | cgy:CGLY_01495 or nib:GU926_09095 | -
rxn32450_c: Phosphoglucosamine Mutase | D-Glucosamine phosphate <-> D-Glucosamine1-phosphate | cytosol | 5.4.2.10 | cxe:FOB82_07520 | -
rxn30020_c: Glucosamine-1-Phosphate N-Acetyltransferase | D-Glucosamine1-phosphate + Acetyl-CoA -> CoA + H+ + N-Acetyl-D-glucosamine1-phosphate | cytosol | 2.3.1.157 | clw:CLAC_09005 | -
rxn30068_c: Udp-N-Acetylglucosamine Diphosphorylase | N-Acetyl-D-glucosamine1-phosphate + UTP <-> PPi + UDP-N-acetylglucosamine | cytosol | 2.7.7.23 | clw:CLAC_09005 | -
rxn00298_c: UDP-N-acetyl-D-glucosamine:NAD+ 6-oxidoreductase | UDP-N-acetylglucosamine + H2O + 2 NAD <-> UDP-N-acetyl-D-glucosaminouronate + 2 NADH + 3 H+ | cytosol | 1.1.1.136 | mmc:Mmcs_4644 or tuz:TUZN_1728 | -
rxn00461_c: Phosphoenolpyruvate:Udp-N-Acetyl-D-Glucosamine 1-Carboxyvinyl-Transferase | UDP-N-acetylglucosamine + Phosphoenolpyruvate -> UDP-N-acetylglucosamine enolpyruvate + Phosphate | cytosol | 2.5.1.7 | csph:CSPHI_09900 | -
rxn00297_c: UDP-N-acetyl-D-glucosamine 2-epimerase | UDP-N-acetylglucosamine <-> UDP-N-acetyl-D-mannosamine | cytosol | 5.1.3.14 | - | -